One subsystem of 820.5511 (emmamglass/PATHGENN), a genome-scale metabolic model of Bacteroides uniformis: 18 reactions and 23 genes.
The model file names no subsystems; reactions are grouped by the subsystem or pathway that their identifiers have in BiGG, VMH, KEGG or MetaCyc, so a group may be only a fragment of its pathway.
Gene identifiers with a prefix, such as msu:MS0133, appear to be sequence matches in KEGG and can belong to other species.

reaction | equation | compartment | EC | gene rule | PMID
Shikimate 5-Dehydrogenase | Shikimate + NADP ⇌ NADPH + H+ + 3-Dehydroshikimate | cytosol | 1.1.1.25, 1.1.1.282 | msu:MS0133 or bun:Bun01g_16710 | -
3-DEHYDROQUINATE-DEHYDRATASE-RXN | 5-Dehydroquinate ⇌ 3-Dehydroshikimate + H2O | cytosol | 4.2.1.10 | bun:Bun01g_05610 | -
ATP:shikimate 3-phosphotransferase | ATP + Shikimate ⇌ 3-phosphoshikimate + ADP + H+ | cytosol | 2.7.1.71 | bun:Bun01g_10080 | -
3-Phosphoshikimate 1-Carboxyvinyltransferase | Phosphoenolpyruvate + 3-phosphoshikimate → Phosphate + 5-O--1-Carboxyvinyl-3-phosphoshikimate | cytosol | 2.5.1.19 | elt:FGE20_03965 or bun:Bun01g_15020 | -
Chorismate Synthase | 5-O--1-Carboxyvinyl-3-phosphoshikimate → Phosphate + Chorismate | cytosol | 4.2.3.5 | bun:Bun01g_37830 | -
ANS | Chorismate + L-Glutamine → Anthranilate + Pyruvate + L-Glutamate + H+ | cytosol | 4.1.3.27 | bun:Bun01g_29350 or bba:Bd0234 or bun:Bun01g_29340 | -
ANPRT | Anthranilate + PRPP → N-5-phosphoribosyl-anthranilate + PPi + H+ | cytosol | 2.4.2.18 | bun:Bun01g_29360 or daa:AKL17_1428 | -
Pra Isomerase | N-5-phosphoribosyl-anthranilate ⇌ 1-(2-carboxyphenylamino)-1-deoxyribulose 5-phosphate | cytosol | 5.3.1.24 | bun:Bun01g_29380 | -
1-(2-Carboxyphenylamino)-1-deoxy-D-ribulose-5-phosphate | 1-(2-carboxyphenylamino)-1-deoxyribulose 5-phosphate + H+ → H2O + CO2 + Indoleglycerol phosphate | cytosol | 4.1.1.48 | bun:Bun01g_29370 or dey:HYN24_12705 | -
(1S,2R)-1-C-(Indol-3-Yl)Glycerol 3-Phosphate D-Glyceraldehyde-3-Phosphate-Lyase | Indoleglycerol phosphate ⇌ indol + Glyceraldehyde3-phosphate | cytosol | 4.1.2.8, 4.2.1.20 | bun:Bun01g_33260 or bun:Bun01g_29330 or bun:Bun01g_29390 | -
L-Serine hydro-lyase (adding indoleglycerol-phosphate) | L-Serine + indol → L-Tryptophan + H2O | cytosol | 4.2.1.122, 4.2.1.20 | bun:Bun01g_33260 or bun:Bun01g_29330 or bun:Bun01g_29390 | -
Chorismate Pyruvate-Lyase (Amino-Accepting; Anthranilate-Forming) | NH3 + Chorismate → H2O + Pyruvate + H+ + Anthranilate | cytosol | 4.1.3.27 | bun:Bun01g_29350 or bba:Bd0234 or bun:Bun01g_29340 | -
Chorismate Mutase | Chorismate → Prephenate | cytosol | 5.4.99.5 | bun:Bun01g_00840 | -
Prephenate Dehydrogenase | Prephenate + NAD → NADH + CO2 + p-hydroxyphenylpyruvate | cytosol | 1.3.1.12 | pfus:ADJ77_03710 | -
Prephenate Dehydratase | H+ + Prephenate → H2O + CO2 + Phenylpyruvate | cytosol | 4.2.1.51, 4.2.1.91 | bun:Bun01g_00820 or rdp:RD2015_2469 | -
L-Arogenate hydro-lyase (decarboxylating) | Pretyrosine + H+ → H2O + CO2 + L-Phenylalanine | cytosol | 4.2.1.51, 4.2.1.91 | bun:Bun01g_00820 or rdp:RD2015_2469 | -
Phosphoenolpyruvate:D-Erythrose-4-Phosphate C-(1-Carboxyvinyl)Transferase (Phosphate Hydrolysing, 2-Carboxy-2-Oxoethyl-Forming) | H2O + Phosphoenolpyruvate + D-Erythrose4-phosphate → DAHP + Phosphate | cytosol | 2.5.1.54, 4.1.2.15 | - | -
3-Dehydroquinate-Synthase-Rxn.D | DAHP → Phosphate + 5-Dehydroquinate | cytosol | 4.2.3.4 | bun:Bun01g_15190 | -

Genes: bun:Bun01g_05610, msu:MS0133, bun:Bun01g_16710, bun:Bun01g_10080, bun:Bun01g_33260, bun:Bun01g_29330, bun:Bun01g_29390, bun:Bun01g_29350, bba:Bd0234, bun:Bun01g_29340, bun:Bun01g_15190, bun:Bun01g_37830, bun:Bun01g_29360, daa:AKL17_1428, pfus:ADJ77_03710, bun:Bun01g_29370, dey:HYN24_12705, bun:Bun01g_00820, rdp:RD2015_2469, elt:FGE20_03965, bun:Bun01g_15020, bun:Bun01g_00840, bun:Bun01g_29380

Subsystem: Phenylalanine, tyrosine and tryptophan biosynthesis